# Steroid degradation - Mycobacterium tuberculosis variant bovis BCG Korea 1168P
KEGG pathway mbk00984
Organism: Mycobacterium tuberculosis variant bovis BCG Korea 1168P (Prokaryotes > Bacteria > Actinomycetota > Mycobacterium)
The steps and any description are KEGG's general ones. This genome's genes are matched to them by orthology.
Only part of this genome's gene assignments is listed here.
Class: Metabolism > Xenobiotics biodegradation and metabolism

## Reactions
  Cholesterol => Cholest-4-en-3-one. Cholesterol + Oxygen <=> Cholest-4-en-3-one + Hydrogen peroxide (R01459, EC 1.1.3.6). Catalysed by cholesterol oxidase: K60_035470.
  Cholest-4-en-3-one => Delta4-Dafachronic acid. Cholest-4-en-3-one + 6 Reduced ferredoxin + 6 H+ + 3 Oxygen <=> Delta4-Dafachronic acid + 6 Oxidized ferredoxin + 4 H2O (R11357, EC 1.14.15.29). Catalysed by cholest-4-en-3-one 26-monooxygenase: K60_036830.
  Androstenedione => Androsta-1,4-diene-3,17-dione. Androstenedione + Acceptor <=> Androsta-1,4-diene-3,17-dione + Reduced acceptor (R09884, EC 1.3.99.4). Catalysed by 3-oxosteroid 1-dehydrogenase: K60_036750.
  Androsta-1,4-diene-3,17-dione => 9alpha-Hydroxyandrosta-1,4-diene-3,17-dione. Androsta-1,4-diene-3,17-dione + 2 Reduced ferredoxin + 2 H+ + Oxygen <=> 9alpha-Hydroxyandrosta-1,4-diene-3,17-dione + 2 Oxidized ferredoxin + H2O (R09860, EC 1.14.15.30). Catalysed by 3-ketosteroid 9alpha-monooxygenase subunit A: K60_036610; 3-ketosteroid 9alpha-monooxygenase subunit B: K60_037090.
  3-Hydroxy-9,10-secoandrosta-1,3,5(10)-triene-9,17-dione => 3,4-Dihydroxy-9,10-secoandrosta-1,3,5(10)-triene-9,17-dione. 3-Hydroxy-9,10-secoandrosta-1,3,5(10)-triene-9,17-dione + Reduced FMN + Oxygen <=> 3,4-Dihydroxy-9,10-secoandrosta-1,3,5(10)-triene-9,17-dione + FMN + H2O (R09819, EC 1.14.14.12). Catalysed by 3-hydroxy-9,10-secoandrosta-1,3,5(10)-triene-9,17-dione monooxygenase: K60_037080.
  3,4-Dihydroxy-9,10-secoandrosta-1,3,5(10)-triene-9,17-dione => 3-Hydroxy-5,9,17-trioxo-4,5:9,10-disecoandrosta-1(10),2-dien-4-oate. 3,4-Dihydroxy-9,10-secoandrosta-1,3,5(10)-triene-9,17-dione + Oxygen <=> 3-Hydroxy-5,9,17-trioxo-4,5:9,10-disecoandrosta-1(10),2-dien-4-oate (R04597, EC 1.13.11.25). Catalysed by 3,4-dihydroxy-9,10-secoandrosta-1,3,5(10)-triene-9,17-dione 4,5-dioxygenase: K60_037060.
  3-Hydroxy-5,9,17-trioxo-4,5:9,10-disecoandrosta-1(10),2-dien-4-oate => 3-[(3aS,4S,7aS)-7a-Methyl-1,5-dioxo-octahydro-1H-inden-4-yl]propanoate. 3-Hydroxy-5,9,17-trioxo-4,5:9,10-disecoandrosta-1(10),2-dien-4-oate + H2O <=> 3-[(3aS,4S,7aS)-7a-Methyl-1,5-dioxo-octahydro-1H-inden-4-yl]propanoate + (2Z,4Z)-2-Hydroxyhexa-2,4-dienoate (R09883, EC 3.7.1.17). Catalysed by 4,5:9,10-diseco-3-hydroxy-5,9,17-trioxoandrosta-1(10),2-diene-4-oate hydrolase: K60_037070.
  3-[(3aS,4S,7aS)-7a-Methyl-1,5-dioxo-octahydro-1H-inden-4-yl]propanoate => 3-[(3aS,4S,7aS)-7a-Methyl-1,5-dioxo-octahydro-1H-inden-4-yl]propanoyl-CoA. ATP + 3-[(3aS,4S,7aS)-7a-Methyl-1,5-dioxo-octahydro-1H-inden-4-yl]propanoate + CoA <=> AMP + Diphosphate + 3-[(3aS,4S,7aS)-7a-Methyl-1,5-dioxo-octahydro-1H-inden-4-yl]propanoyl-CoA (R10769, EC 6.2.1.41). Catalysed by HIP---CoA ligase: K60_036990.
  3-[(3aS,4S,5R,7aS)-5-Hydroxy-7a-methyl-1-oxooctahydro-1H-inden-4-yl]propanoyl-CoA => (2E)-3-[(3aS,4S,5R,7aS)-5-Hydroxy-7a-methyl-1-oxooctahydro-1H-inden-4-yl]prop-2-enoyl-CoA. 3-[(3aS,4S,5R,7aS)-5-Hydroxy-7a-methyl-1-oxooctahydro-1H-inden-4-yl]propanoyl-CoA + Acceptor <=> (2E)-3-[(3aS,4S,5R,7aS)-5-Hydroxy-7a-methyl-1-oxooctahydro-1H-inden-4-yl]prop-2-enoyl-CoA + Reduced acceptor (R13476, EC 1.3.99.-). Catalysed by 5OH-HIP-CoA dehydrogenase: K60_037020.
  3-[(3aS,4S,5R,7aS)-5-Hydroxy-7a-methyl-1-oxooctahydro-1H-inden-4-yl]-3-oxopropanoyl-CoA => Acetyl-CoA + (3aS,4S,5R,7aS)-5-Hydroxy-7a-methyl-1-oxooctahydro-1H-indene-4-carboxyl-CoA. 3-[(3aS,4S,5R,7aS)-5-Hydroxy-7a-methyl-1-oxooctahydro-1H-inden-4-yl]-3-oxopropanoyl-CoA + CoA <=> (3aS,4S,5R,7aS)-5-Hydroxy-7a-methyl-1-oxooctahydro-1H-indene-4-carboxyl-CoA + Acetyl-CoA (R13479, EC 2.3.1.16). Catalysed by acetyl-CoA acyltransferase: K60_028870, K60_036840, K60_036940.
  9-Carboxy-6-methyl-3,7-dioxononanoyl-CoA => Acetyl-CoA + 7-Carboxy-4-methyl-5-oxoheptanoyl-CoA. 9-Carboxy-6-methyl-3,7-dioxononanoyl-CoA + CoA <=> 7-Carboxy-4-methyl-5-oxoheptanoyl-CoA + Acetyl-CoA (R13483, EC 2.3.1.16). Catalysed by acetyl-CoA acyltransferase: K60_028870, K60_036840, K60_036940.
  Delta4-Dafachronic acid => (25S)-3-Oxocholest-4-en-26-oyl-CoA. ATP + Delta4-Dafachronic acid + CoA <=> AMP + Diphosphate + (25S)-3-Oxocholest-4-en-26-oyl-CoA (R10770, EC 6.2.1.42). Catalysed by 3-oxocholest-4-en-26-oate---CoA ligase: K60_036490.
  (25S)-3-Oxocholest-4-en-26-oyl-CoA => 3-Oxocholest-4,24-dien-26-oyl-CoA. (25S)-3-Oxocholest-4-en-26-oyl-CoA + Acceptor <=> 3-Oxocholest-4,24-dien-26-oyl-CoA + Reduced acceptor (R13463, EC 1.3.99.-). Catalysed by 3-oxocholest-4-en-26-oyl-CoA dehydrogenase beta subunit: K60_036400.
  Cholest-4-en-3-one => (25R)-3-Oxocholest-4-en-26-oate. Cholest-4-en-3-one + 6 Reduced [2Fe-2S] ferredoxin + 3 Oxygen <=> (25R)-3-Oxocholest-4-en-26-oate + 6 Oxidized [2Fe-2S] ferredoxin + 4 H2O (R11361, EC 1.14.15.28). Catalysed by cholest-4-en-3-one 26-monooxygenase: K60_036520, K60_036530.
  (25R)-3-Oxocholest-4-en-26-oate => (25R)-3-Oxocholest-4-en-26-oyl-CoA. (25R)-3-Oxocholest-4-en-26-oate + ATP + CoA <=> (25R)-3-Oxocholest-4-en-26-oyl-CoA + AMP + Diphosphate (R13461, EC 6.2.1.42). Catalysed by 3-oxocholest-4-en-26-oate---CoA ligase: K60_036490.
  (25R)-3-Oxocholest-4-en-26-oyl-CoA <=> (25S)-3-Oxocholest-4-en-26-oyl-CoA (R13462, EC 5.1.99.4). Catalysed by alpha-methylacyl-CoA racemase: K60_009130, K60_012300.
  Cholesterol => Cholest-4-en-3-one. Cholesterol + NAD+ <=> Cholest-4-en-3-one + NADH + H+ (R09920, EC 1.1.1.145, 5.3.3.1). Catalysed by 3beta-hydroxy-Delta5-steroid dehydrogenase / steroid Delta-isomerase: K60_011910.
  5-Androstene-3,17-dione <=> Androstenedione (R09955, EC 5.3.3.1). Catalysed by steroid Delta-isomerase: K60_008130.
  3,24-Dioxocholest-4-en-26-oyl-CoA => Propanoyl-CoA + 3-Oxochol-4-en-24-oyl-CoA. 3,24-Dioxocholest-4-en-26-oyl-CoA + CoA <=> 3-Oxochol-4-en-24-oyl-CoA + Propanoyl-CoA (R13467, EC 2.3.1.16). Catalysed by acetyl-CoA acyltransferase: K60_028870, K60_036840, K60_036940.
  3,22-Dioxochol-4-en-24-oyl-CoA => Acetyl-CoA + 3-Oxopregnene-20-carboxyl-CoA. 3,22-Dioxochol-4-en-24-oyl-CoA + CoA <=> 3-Oxopregnene-20-carboxyl-CoA + Acetyl-CoA (R13471, EC 2.3.1.16). Catalysed by acetyl-CoA acyltransferase: K60_028870, K60_036840, K60_036940.
  3-Oxopregnene-20-carboxyl-CoA => 3-Oxo-4,17-pregnadiene-20-carboxyl-CoA. 3-Oxopregnene-20-carboxyl-CoA + Acceptor <=> 3-Oxo-4,17-pregnadiene-20-carboxyl-CoA + Reduced acceptor (R13472). Catalysed by 3-oxo-4-pregnene-20-carboxyl-CoA dehydrogenase alpha subunit: K60_036820; 3-oxo-4-pregnene-20-carboxyl-CoA dehydrogenase beta subunit: K60_036810.
  3-Oxo-4,17-pregnadiene-20-carboxyl-CoA => 17-Hydroxy-3-oxo-4-pregnene-20-carboxyl-CoA. 3-Oxo-4,17-pregnadiene-20-carboxyl-CoA + H2O <=> 17-Hydroxy-3-oxo-4-pregnene-20-carboxyl-CoA (R13473, EC 4.2.1.-). Catalysed by 3-oxo-4,17-pregnadiene-20-carboxyl-CoA hydratase alpha subunit: K60_036800; 3-oxo-4,17-pregnadiene-20-carboxyl-CoA hydratase beta subunit: K60_036790.
  17-Hydroxy-3-oxo-4-pregnene-20-carboxyl-CoA => Propanoyl-CoA + Androstenedione. 17-Hydroxy-3-oxo-4-pregnene-20-carboxyl-CoA <=> Androstenedione + Propanoyl-CoA (R13474, EC 4.1.3.-). Catalysed by 17-hydroxy-3-oxo-4-pregnene-20-carboxyl-CoA lyase: K60_036780.
